One subsystem of Escherichia coli UTI89 UPEC (Bhagyasri20/ScRNA_seq), a genome-scale metabolic model of Escherichia coli UTI89: 876 reactions (part 1 of 5).
The model file names no subsystems; reactions are grouped by the subsystem or pathway that their identifiers have in BiGG, VMH, KEGG or MetaCyc, so a group may be only a fragment of its pathway.

- 2-Hydroxyphenylacetate [extracellular] <=> 2-Hydroxyphenylacetate [periplasm]. 2-Hydroxyphenylacetate diffusion extracellular to periplasm, no gene assigned.
- 2-Hydroxyphenylacetate [periplasm] + H+ [periplasm] <=> 2-Hydroxyphenylacetate [cytosol] + H+ [cytosol]. 2-Hydroxyphenylacetate transport in via proton symport reversible, periplasmatic, no gene assigned.
- Adenosylcobalamin [extracellular] <=> Adenosylcobalamin [periplasm]. Adenosylcobalamin diffusion extracellular to periplasm, no gene assigned.
- L-alanyl-L-aspartate [extracellular] <=> L-alanyl-L-aspartate [periplasm]. L-alanyl-L-aspartate diffusion extracellular to periplasm, no gene assigned.
- L-alanyl-L-aspartate [periplasm] + ATP-energy [cytosol] + H2O [cytosol] => ADP [cytosol] + L-alanyl-L-aspartate [cytosol] + H+ [cytosol] + phosphate [cytosol]. L-alanyl-L-aspartate transport via ABC system, periplasmatic, no gene assigned.
- L-alanyl-L-glutamine [extracellular] <=> L-alanyl-L-glutamine [periplasm]. L-alanyl-L-glutamine diffusion extracellular to periplasm, no gene assigned.
- L-alanyl-L-glutamine [periplasm] + ATP-energy [cytosol] + H2O [cytosol] => ADP [cytosol] + L-alanyl-L-glutamine [cytosol] + H+ [cytosol] + phosphate [cytosol]. L-alanyl-L-glutamine transport via ABC system, periplasmatic, no gene assigned.
- L-alanyl-L-glutamate [extracellular] <=> L-alanyl-L-glutamate [periplasm]. L-alanyl-L-glutamate diffusion extracellular to periplasm, no gene assigned.
- L-alanylglycine [extracellular] <=> L-alanylglycine [periplasm]. L-alanylglycine diffusion extracellular to periplasm, no gene assigned.
- L-alanylglycine [periplasm] + ATP-energy [cytosol] + H2O [cytosol] => ADP [cytosol] + L-alanylglycine [cytosol] + H+ [cytosol] + phosphate [cytosol]. L-alanylglycine transport via ABC system, periplasmatic, no gene assigned.
- L-arabinose [extracellular] <=> L-arabinose [periplasm]. L-arabinose diffusion extracellular to periplasm, no gene assigned.
- L-arginine [extracellular] <=> L-arginine [periplasm]. L-arginine diffusion extracellular to periplasm, no gene assigned.
- L-arginine [periplasm] + L-Ornithine [cytosol] <=> L-arginine [cytosol] + L-Ornithine [periplasm]. Y+Lat2 Utilized Transport, periplasmatic, no gene assigned.
- L-aspartate [extracellular] <=> L-aspartate [periplasm]. L-aspartate diffusion extracellular to periplasm, no gene assigned.
- Benzoate [cytosol] => Benzoate [periplasm]. Beta-glucuronidase reaction product export Benzoate, periplasmatic, no gene assigned.
- Calcium(2+) [periplasm] + H+ [cytosol] => Calcium(2+) [cytosol] + H+ [periplasm]. Calcium transport via proton antiport, irreversible, periplasmatic, no gene assigned.
- Cob(I)alamin [extracellular] <=> Cob(I)alamin [periplasm]. Cob(I)alamin diffusion extracellular to periplasm, no gene assigned.
- Cob(II)alamin [extracellular] <=> Cob(II)alamin [periplasm]. Cob(II)alamin diffusion extracellular to periplasm, no gene assigned.
- ATP-energy [cytosol] + Cob(II)alamin [periplasm] + H2O [cytosol] => ADP [cytosol] + Cob(II)alamin [cytosol] + H+ [cytosol] + phosphate [cytosol]. Cob(II)alamin transport via ABC system, periplasmatic, no gene assigned.
- ATP-energy [cytosol] + Cadmium [cytosol] + H2O [cytosol] => ADP [cytosol] + Cadmium [periplasm] + H+ [cytosol] + phosphate [cytosol]. Cadmium transport out via ABC system, periplasmatic, no gene assigned.
- Co2+ [cytosol] <=> Co2+ [periplasm]. Cobalt transport in/out via permease (no H+), periplasmatic, no gene assigned.
- ATP-energy [cytosol] + 2 Citrate [periplasm] + Fe3+ [periplasm] + H2O [cytosol] => ADP [cytosol] + 2 Citrate [cytosol] + Fe3+ [cytosol] + H+ [cytosol] + phosphate [cytosol]. Iron (III) dicitrate transport via ABC system, periplasmatic, no gene assigned.
- Folate [extracellular] <=> Folate [periplasm]. Folate diffusion extracellular to periplasm, no gene assigned.
- Formate [periplasm] <=> Formate [cytosol]. Formate transport via diffusion, periplasmatic, no gene assigned.
- L-glutamate [extracellular] <=> L-glutamate [periplasm]. L-glutamate diffusion extracellular to periplasm, no gene assigned.
- L-glutamate [periplasm] + Sodium [periplasm] => L-glutamate [cytosol] + Sodium [cytosol]. Major Facilitator (Mfs) Tcdb:2.A.18.6.3, periplasmatic, no gene assigned.
- L-glutamate [periplasm] + H+ [periplasm] => L-glutamate [cytosol] + H+ [cytosol]. L-glutamate transport in via proton symport, periplasmatic, no gene assigned.
- Glycyl-L-asparagine [extracellular] <=> Glycyl-L-asparagine [periplasm]. Glycyl-L-asparagine diffusion extracellular to periplasm, no gene assigned.
- ATP-energy [cytosol] + Glycyl-L-asparagine [periplasm] + H2O [cytosol] => ADP [cytosol] + Glycyl-L-asparagine [cytosol] + H+ [cytosol] + phosphate [cytosol]. Glycyl-L-asparagine transport via ABC system, periplasmatic, no gene assigned.
- Glycyl-L-aspartate [extracellular] <=> Glycyl-L-aspartate [periplasm]. Glycyl-L-aspartate diffusion extracellular to periplasm, no gene assigned.
- ATP-energy [cytosol] + Glycyl-L-aspartate [periplasm] + H2O [cytosol] => ADP [cytosol] + Glycyl-L-aspartate [cytosol] + H+ [cytosol] + phosphate [cytosol]. Glycyl-L-aspartate transport via ABC system, periplasmatic, no gene assigned.
- Gly-Cys [extracellular] <=> Gly-Cys [periplasm]. Gly-Cys diffusion extracellular to periplasm, no gene assigned.
- ATP-energy [cytosol] + Gly-Cys [periplasm] + H2O [cytosol] => ADP [cytosol] + Gly-Cys [cytosol] + H+ [cytosol] + phosphate [cytosol]. Gly-Cys ABC transporter, periplasmatic, no gene assigned.
- Glycylleucine [extracellular] <=> Glycylleucine [periplasm]. Glycylleucine diffusion extracellular to periplasm, no gene assigned.
- Glycylleucine [periplasm] + H+ [periplasm] => Glycylleucine [cytosol] + H+ [cytosol]. Transport of Glycylleucine by the Apical Pept1 Amino Acid Transporters, periplasmatic, no gene assigned.
- Glycylproline [extracellular] <=> Glycylproline [periplasm]. Glycylproline diffusion extracellular to periplasm, no gene assigned.
- ATP-energy [cytosol] + Glycylproline [periplasm] + H2O [cytosol] => ADP [cytosol] + Glycylproline [cytosol] + H+ [cytosol] + phosphate [cytosol]. Glycyl-L-proline transport via ABC system, periplasmatic, no gene assigned.
- Glycyl-L-tyrosine [extracellular] <=> Glycyl-L-tyrosine [periplasm]. Glycyl-L-tyrosine diffusion extracellular to periplasm, no gene assigned.
- ATP-energy [cytosol] + Glycyl-L-tyrosine [periplasm] + H2O [cytosol] => ADP [cytosol] + Glycyl-L-tyrosine [cytosol] + H+ [cytosol] + phosphate [cytosol]. Glycyl-L-tyrosine transport via ABC system, periplasmatic, no gene assigned.
- L-histidine [extracellular] <=> L-histidine [periplasm]. L-histidine diffusion extracellular to periplasm, no gene assigned.
- L-histidine [cytosol] <=> L-histidine [periplasm]. Transport of L-Histidine by Y+ Transporter, periplasmatic, no gene assigned.
- H+ [periplasm] + L-histidine [periplasm] => H+ [cytosol] + L-histidine [cytosol]. L histidine transport in via proton symport, periplasmatic, no gene assigned.
- L-isoleucine [extracellular] <=> L-isoleucine [periplasm]. L-isoleucine diffusion extracellular to periplasm, no gene assigned.
- Potassium [periplasm] <=> Potassium [cytosol]. Potassium transport via uniport reversible (facilitated diffusion), periplasmatic, no gene assigned.
- D-lactate [extracellular] <=> D-lactate [periplasm]. D-lactate diffusion extracellular to periplasm, no gene assigned.
- L-lactate [extracellular] <=> L-lactate [periplasm]. L-lactate diffusion extracellular to periplasm, no gene assigned.
- L-leucine [extracellular] <=> L-leucine [periplasm]. L-leucine diffusion extracellular to periplasm, no gene assigned.
- Maltohexaose [extracellular] <=> Maltohexaose [periplasm]. Maltohexaose diffusion extracellular to periplasm, no gene assigned.
- Maltotriose [extracellular] <=> Maltotriose [periplasm]. Maltotriose diffusion extracellular to periplasm, no gene assigned.
- Maltose [extracellular] <=> Maltose [periplasm]. Maltose diffusion extracellular to periplasm, no gene assigned.
- L-methionyl-L-alanine [extracellular] <=> L-methionyl-L-alanine [periplasm]. L-methionyl-L-alanine diffusion extracellular to periplasm, no gene assigned.
- ATP-energy [cytosol] + H2O [cytosol] + L-methionyl-L-alanine [periplasm] => ADP [cytosol] + H+ [cytosol] + L-methionyl-L-alanine [cytosol] + phosphate [cytosol]. L-methionyl-L-alanine transport via ABC system, periplasmatic, no gene assigned.
- L-methionine-R-sulfoxide [extracellular] <=> L-methionine-R-sulfoxide [periplasm]. L-methionine-R-sulfoxide diffusion extracellular to periplasm, no gene assigned.
- L-Methionine Sulfoxide [extracellular] <=> L-Methionine Sulfoxide [periplasm]. L-Methionine Sulfoxide diffusion extracellular to periplasm, no gene assigned.
- D-Methionine [extracellular] <=> D-Methionine [periplasm]. D-Methionine diffusion extracellular to periplasm, no gene assigned.
- L-methionine [extracellular] <=> L-methionine [periplasm]. L-methionine diffusion extracellular to periplasm, no gene assigned.
- Mn2+ [extracellular] <=> Mn2+ [periplasm]. Mn2+ diffusion extracellular to periplasm, no gene assigned.
- ATP-energy [cytosol] + H2O [cytosol] + Mn2+ [periplasm] => ADP [cytosol] + H+ [cytosol] + Mn2+ [cytosol] + phosphate [cytosol]. Manganese transport via ABC system, periplasmatic, no gene assigned.
- Sodium [extracellular] <=> Sodium [periplasm]. Sodium diffusion extracellular to periplasm, no gene assigned.
- Ammonium [periplasm] <=> Ammonium [cytosol]. Transport of Ammonium ion, periplasmatic, no gene assigned.
- Octadecanoate (n-C18:0) [extracellular] <=> Octadecanoate (n-C18:0) [periplasm]. Octadecanoate (n-C18:0) diffusion extracellular to periplasm, no gene assigned.
- Oxalate(2-) [cytosol] => Oxalate(2-) [periplasm]. Oxalate secretion by diffusion, periplasmatic, no gene assigned.
- Oxalate(2-) [extracellular] <=> Oxalate(2-) [periplasm]. Oxalate(2-) diffusion extracellular to periplasm, no gene assigned.
- Lead [extracellular] <=> Lead [periplasm]. Lead diffusion extracellular to periplasm, no gene assigned.
- ATP-energy [cytosol] + H2O [cytosol] + Lead [cytosol] => ADP [cytosol] + H+ [cytosol] + Lead [periplasm] + phosphate [cytosol]. Lead (Pb+2) ABC transporter, periplasmatic, no gene assigned.
- ATP-energy [cytosol] + H2O [cytosol] + phosphate [periplasm] => ADP [cytosol] + H+ [cytosol] + 2 phosphate [cytosol]. Phosphate transport via ABC system, periplasmatic, no gene assigned.
- H+ [periplasm] + phosphate [periplasm] => H+ [cytosol] + phosphate [cytosol]. PIt6b irreversible, periplasmatic, no gene assigned.
- 3 Sodium [periplasm] + phosphate [periplasm] => 3 Sodium [cytosol] + phosphate [cytosol]. PIt7ir, periplasmatic, no gene assigned.
- Diphosphate [cytosol] => Diphosphate [periplasm]. Diphosphate exporter, periplasmatic, no gene assigned.
- L-proline [extracellular] <=> L-proline [periplasm]. L-proline diffusion extracellular to periplasm, no gene assigned.
- L-serine [extracellular] <=> L-serine [periplasm]. L-serine diffusion extracellular to periplasm, no gene assigned.
- H+ [periplasm] + L-serine [periplasm] => H+ [cytosol] + L-serine [cytosol]. Major Facilitator (Mfs) Tcdb:2.A.18.8.1, periplasmatic, no gene assigned.
- L-serine [periplasm] <=> L-serine [cytosol]. Major Facilitator (Mfs) Tcdb:2.A.1.44.1, periplasmatic, no gene assigned.
- H+ [periplasm] + Succinate [periplasm] <=> H+ [cytosol] + Succinate [cytosol]. Succinate transport via proton symport, periplasmatic, no gene assigned.
- Thymidine [extracellular] <=> Thymidine [periplasm]. Thymidine diffusion extracellular to periplasm, no gene assigned.
- H+ [periplasm] + Thymidine [periplasm] <=> H+ [cytosol] + Thymidine [cytosol]. Thymidine Transport in via Proton Symport Reversible, periplasmatic, no gene assigned.
- Tetradecanoate (n-C14:0) [extracellular] <=> Tetradecanoate (n-C14:0) [periplasm]. Tetradecanoate (n-C14:0) diffusion extracellular to periplasm, no gene assigned.
- L-tyrosine [extracellular] <=> L-tyrosine [periplasm]. L-tyrosine diffusion extracellular to periplasm, no gene assigned.
- L-valine [extracellular] <=> L-valine [periplasm]. L-valine diffusion extracellular to periplasm, no gene assigned.
- Zinc [extracellular] <=> Zinc [periplasm]. Zinc diffusion extracellular to periplasm, no gene assigned.
- Chloride [periplasm] <=> Chloride [cytosol]. Major Facilitator(MFS) TCDB:2.A.1.14.6, periplasmatic, no gene assigned.
- 4-Aminobutanoate [extracellular] <=> 4-Aminobutanoate [periplasm]. 4-Aminobutanoate diffusion extracellular to periplasm, no gene assigned.
- N-acetyl-D-glucosamine [extracellular] <=> N-acetyl-D-glucosamine [periplasm]. N-acetyl-D-glucosamine diffusion extracellular to periplasm, no gene assigned.
- Acetate [periplasm] <=> Acetate [cytosol]. Acetate transporter, periplasmatic, no gene assigned.
- Cellobiose [extracellular] <=> Cellobiose [periplasm]. Cellobiose diffusion extracellular to periplasm, no gene assigned.
- Cellobiose [periplasm] + Phosphoenolpyruvate [cytosol] => 6-Phospho-beta-D-glucosyl-(1,4)-D-glucose [cytosol] + Pyruvate [cytosol]. Cellobiose transport via PEPPyr PTS, periplasmatic, no gene assigned.
- Choline [extracellular] <=> Choline [periplasm]. Choline diffusion extracellular to periplasm, no gene assigned.
- Choline [periplasm] + H+ [periplasm] <=> Choline [cytosol] + H+ [cytosol]. Choline transport via proton symport, reversible, periplasmatic, no gene assigned.
- Gemcitabine [extracellular] <=> Gemcitabine [periplasm]. Gemcitabine diffusion extracellular to periplasm, no gene assigned.
- Gemcitabine + H2O + H+ => 2,2-Difluorodeoxyuridine + Ammonium in the periplasm. Cytidine Deaminase (Gemcitabine), periplasmatic, no gene assigned.
- 2,2-Difluorodeoxyuridine [extracellular] <=> 2,2-Difluorodeoxyuridine [periplasm]. 2,2-Difluorodeoxyuridine diffusion extracellular to periplasm, no gene assigned.
- ATP-energy [cytosol] + 2-deoxy-D-ribose [periplasm] + H2O [cytosol] => ADP [cytosol] + 2-deoxy-D-ribose [cytosol] + H+ [cytosol] + phosphate [cytosol]. Deoxyribose transport via ABC system, periplasmatic, no gene assigned.
- Ferrichrome [extracellular] <=> Ferrichrome [periplasm]. Ferrichrome diffusion extracellular to periplasm, no gene assigned.
- Fumarate [periplasm] + H+ [periplasm] => Fumarate [cytosol] + H+ [cytosol]. Fumarate irreversible transport via symport, periplasmatic, no gene assigned.
- D-Galactarate [extracellular] <=> D-Galactarate [periplasm]. D-Galactarate diffusion extracellular to periplasm, no gene assigned.
- D-Galactarate [periplasm] + H+ [periplasm] <=> D-Galactarate [cytosol] + H+ [cytosol]. Galactarate transport in via proton symport, periplasmatic, no gene assigned.
- D-glucarate(2-) [periplasm] + H+ [periplasm] <=> D-glucarate(2-) [cytosol] + H+ [cytosol]. Glucarate transport in via proton symport, periplasmatic, no gene assigned.
- D-glucose [extracellular] <=> D-glucose [periplasm]. D-glucose diffusion extracellular to periplasm, no gene assigned.
- L-glutamine [extracellular] <=> L-glutamine [periplasm]. L-glutamine diffusion extracellular to periplasm, no gene assigned.
- L-glutamine [periplasm] + H+ [periplasm] <=> L-glutamine [cytosol] + H+ [cytosol]. L-glutamine reversible transport via proton symport, periplasmatic, no gene assigned.
- Hydrogen [cytosol] <=> Hydrogen [periplasm]. Hydrogen transport, periplasmatic, no gene assigned.
- Hexanesulfonate [extracellular] <=> Hexanesulfonate [periplasm]. Hexanesulfonate diffusion extracellular to periplasm, no gene assigned.
- ATP-energy [cytosol] + H2O [cytosol] + Hexanesulfonate [periplasm] => ADP [cytosol] + H+ [cytosol] + Hexanesulfonate [cytosol] + phosphate [cytosol]. Hexanesulfonate transport via ABC system, periplasmatic, no gene assigned.
- L-lysine [extracellular] <=> L-lysine [periplasm]. L-lysine diffusion extracellular to periplasm, no gene assigned.
- H+ [periplasm] + L-lysine [periplasm] <=> H+ [cytosol] + L-lysine [cytosol]. L-lysine reversible transport via proton symport, periplasmatic, no gene assigned.
- (S)-Malate [extracellular] <=> (S)-Malate [periplasm]. (S)-malate(2-) diffusion extracellular to periplasm, no gene assigned.
- (S)-Malate [periplasm] + Sodium [periplasm] <=> (S)-Malate [cytosol] + Sodium [cytosol]. Na1[c]/malate symporter, periplasmatic, no gene assigned.
- H+ [periplasm] + (S)-Malate [periplasm] => H+ [cytosol] + (S)-Malate [cytosol]. L malate transport in via proton symport, periplasmatic, no gene assigned.
- 3-(n-Morpholino)Propanesulfonic Acid [extracellular] <=> 3-(n-Morpholino)Propanesulfonic Acid [periplasm]. 3-(n-Morpholino)Propanesulfonic Acid diffusion extracellular to periplasm, no gene assigned.
- ATP-energy [cytosol] + H2O [cytosol] + 3-(n-Morpholino)Propanesulfonic Acid [periplasm] => ADP [cytosol] + H+ [cytosol] + 3-(n-Morpholino)Propanesulfonic Acid [cytosol] + phosphate [cytosol]. MOPS transport via ABC system, periplasmatic, no gene assigned.
- Menaquinone 7 [extracellular] <=> Menaquinone 7 [periplasm]. Menaquinone 7 diffusion extracellular to periplasm, no gene assigned.
- H+ [periplasm] + Nitrite [periplasm] => H+ [cytosol] + Nitrite [cytosol]. Nitrite transport in via proton symport, irreversible, periplasmatic, no gene assigned.
- L-phenylalanine [extracellular] <=> L-phenylalanine [periplasm]. L-phenylalanine diffusion extracellular to periplasm, no gene assigned.
- H+ [periplasm] + L-phenylalanine [periplasm] => H+ [cytosol] + L-phenylalanine [cytosol]. L-phenylalanine transport via proton symport, periplasmatic, no gene assigned.
- L-phenylalanine [periplasm] <=> L-phenylalanine [cytosol]. Transport of L-Phenylalanine  via Diffusion, periplasmatic, no gene assigned.
- R406 [extracellular] <=> R406 [periplasm]. R406 diffusion extracellular to periplasm, no gene assigned.
- R788 (Fostamatinib) [extracellular] <=> R788 (Fostamatinib) [periplasm]. R788 (Fostamatinib) diffusion extracellular to periplasm, no gene assigned.
- ATP-energy [cytosol] + H2O [cytosol] + D-ribose [cytosol] => ADP [cytosol] + H+ [cytosol] + phosphate [cytosol] + D-ribose [periplasm]. D-ribose transport out via ABC system, periplasmatic, no gene assigned.
- D-ribose [extracellular] <=> D-ribose [periplasm]. D-ribose diffusion extracellular to periplasm, no gene assigned.
- Riboflavin [extracellular] <=> Riboflavin [periplasm]. Riboflavin diffusion extracellular to periplasm, no gene assigned.
- H+ [periplasm] + Riboflavin [periplasm] <=> H+ [cytosol] + Riboflavin [cytosol]. Riboflavin transport in via proton symport reversible, periplasmatic, no gene assigned.
- H+ [periplasm] + L-Rhamnose [periplasm] <=> H+ [cytosol] + L-Rhamnose [cytosol]. L-rhamnose transport via proton symport, periplasmatic, no gene assigned.
- D-glucitol [extracellular] <=> D-glucitol [periplasm]. D-glucitol diffusion extracellular to periplasm, no gene assigned.
- L-threonine [extracellular] <=> L-threonine [periplasm]. L-threonine diffusion extracellular to periplasm, no gene assigned.
- L-tryptophan [extracellular] <=> L-tryptophan [periplasm]. L-tryptophan diffusion extracellular to periplasm, no gene assigned.
- 2-Dehydro-3-deoxy-D-gluconate [extracellular] <=> 2-Dehydro-3-deoxy-D-gluconate [periplasm]. 2-Dehydro-3-deoxy-D-gluconate diffusion extracellular to periplasm, no gene assigned.
- 2-Demethylmenaquinone 8 [extracellular] <=> 2-Demethylmenaquinone 8 [periplasm]. 2-Demethylmenaquinone 8 diffusion extracellular to periplasm, no gene assigned.
- 2-Demethylmenaquinone 8 [periplasm] + ATP-energy [cytosol] + H2O [cytosol] => 2-Demethylmenaquinone 8 [cytosol] + ADP [cytosol] + H+ [cytosol] + phosphate [cytosol]. 2-Demethylmenaquinone 8 uptake via ABC transporter, periplasmatic, no gene assigned.
- 5-Fluorouracil [extracellular] <=> 5-Fluorouracil [periplasm]. 5-Fluorouracil diffusion extracellular to periplasm, no gene assigned.
- 5-Fluorouracil [periplasm] <=> 5-Fluorouracil [cytosol]. 5-Fluorouracil transport via Faciliated Diffusion, periplasmatic, no gene assigned.
- L-alanine [extracellular] <=> L-alanine [periplasm]. L-alanine diffusion extracellular to periplasm, no gene assigned.
- L-alanine [periplasm] <=> L-alanine [cytosol]. Transport of Alanine via Pat4, periplasmatic, no gene assigned.
- 5-Fluorocytosine [extracellular] <=> 5-Fluorocytosine [periplasm]. 5-Fluorocytosine diffusion extracellular to periplasm, no gene assigned.
- 5-Fluorocytosine [periplasm] <=> 5-Fluorocytosine [cytosol]. 5-fluorocytosine transport via Faciliated Diffusion, periplasmatic, no gene assigned.
- D-Galactonate [extracellular] <=> D-Galactonate [periplasm]. D-Galactonate diffusion extracellular to periplasm, no gene assigned.
- D-Galactonate [periplasm] + H+ [periplasm] <=> D-Galactonate [cytosol] + H+ [cytosol]. D-galactonate transport via proton symport, reversible, periplasmatic, no gene assigned.
- Hexadecanoate (n-C16:0) [extracellular] <=> Hexadecanoate (n-C16:0) [periplasm]. Hexadecanoate (n-C16:0) diffusion extracellular to periplasm, no gene assigned.
- Hypoxanthine [extracellular] <=> Hypoxanthine [periplasm]. Hypoxanthine diffusion extracellular to periplasm, no gene assigned.
- Hypoxanthine [periplasm] => Hypoxanthine [cytosol]. Hypoxanthine transport irreversible, periplasmatic, no gene assigned.
- Menaquinone 8 [cytosol] <=> Menaquinone 8 [periplasm]. Menaquinone Secretion/ Uptake (Menaquinone 8), periplasmatic, no gene assigned.
- Menaquinone 8 [extracellular] <=> Menaquinone 8 [periplasm]. Menaquinone 8 diffusion extracellular to periplasm, no gene assigned.
- Phenylacetate [extracellular] <=> Phenylacetate [periplasm]. Phenylacetate diffusion extracellular to periplasm, no gene assigned.
- H+ [periplasm] + Phenylacetate [periplasm] <=> H+ [cytosol] + Phenylacetate [cytosol]. Phenylacetate transport in via proton symporter, periplasmatic, no gene assigned.
- Pimelate [extracellular] <=> Pimelate [periplasm]. Pimelate diffusion extracellular to periplasm, no gene assigned.
- Pimelate [periplasm] <=> Pimelate [cytosol]. Pimelate transport via diffusion, reversible, periplasmatic, no gene assigned.
- H+ [cytosol] + Thiamin [periplasm] <=> H+ [periplasm] + Thiamin [cytosol]. Thiamine Transport in via Proton Antiport, periplasmatic, no gene assigned.
- Aldehydo-D-xylose [extracellular] <=> Aldehydo-D-xylose [periplasm]. Aldehydo-D-xylose diffusion extracellular to periplasm, no gene assigned.
- Aldehydo-D-xylose [periplasm] <=> Aldehydo-D-xylose [cytosol]. D-Xylose Reversible Transport, periplasmatic, no gene assigned.
- 4-Aminobenzoate [extracellular] <=> 4-Aminobenzoate [periplasm]. 4-Aminobenzoate diffusion extracellular to periplasm, no gene assigned.
- 4-Aminobenzoate [periplasm] + H+ [periplasm] => 4-Aminobenzoate [cytosol] + H+ [cytosol]. 4-aminobenzoic acid transport via proton symport, periplasmatic, no gene assigned.
- 5-Aminosalicylic Acid (Mesalamine) [extracellular] <=> 5-Aminosalicylic Acid (Mesalamine) [periplasm]. 5-aminosalicylic acid (Mesalamine) diffusion extracellular to periplasm, no gene assigned.
- 5-Aminosalicylic Acid (Mesalamine) [periplasm] <=> 5-Aminosalicylic Acid (Mesalamine) [cytosol]. 5-aminosalicylic acid permease, periplasmatic, no gene assigned.
- 5-Methylthioadenosine [extracellular] <=> 5-Methylthioadenosine [periplasm]. 5-Methylthioadenosine diffusion extracellular to periplasm, no gene assigned.
- 5-Methylthioadenosine [periplasm] <=> 5-Methylthioadenosine [cytosol]. Transport of 5-S-Methyl-5-Thioadenosine, periplasmatic, no gene assigned.
- Butyrate [periplasm] + H+ [periplasm] => Butyrate [cytosol] + H+ [cytosol]. Butyrate transport via proton symport, periplasmatic, no gene assigned.
- Chloramphenicol [extracellular] <=> Chloramphenicol [periplasm]. Chloramphenicol diffusion extracellular to periplasm, no gene assigned.
- Hydrosulfide [periplasm] <=> Hydrosulfide [cytosol]. H2s transport (diffusion), periplasmatic, no gene assigned.
- Prontosil [extracellular] <=> Prontosil [periplasm]. Prontosil diffusion extracellular to periplasm, no gene assigned.
- ATP-energy [cytosol] + H2O [cytosol] + Pyridoxamine [periplasm] => ADP [cytosol] + H+ [cytosol] + phosphate [cytosol] + Pyridoxamine [cytosol]. Pyridoxamine transport via ECF transporter, periplasmatic, no gene assigned.
- Pyridoxamine [periplasm] <=> Pyridoxamine [cytosol]. Transport of Pyridoxamine via Diffusion, periplasmatic, no gene assigned.
- ATP-energy [cytosol] + H2O [cytosol] + Pyridoxine [periplasm] => ADP [cytosol] + H+ [cytosol] + phosphate [cytosol] + Pyridoxine [cytosol]. Pyridoxine transport via ECF transporter, periplasmatic, no gene assigned.
- Pyridoxine [periplasm] <=> Pyridoxine [cytosol]. Transport of Pyridoxine via Diffusion, periplasmatic, no gene assigned.
- ATP-energy [cytosol] + H2O [cytosol] + Pyridoxal [periplasm] => ADP [cytosol] + H+ [cytosol] + phosphate [cytosol] + Pyridoxal [cytosol]. Pyridoxal transport via ECF transporter, periplasmatic, no gene assigned.
- Pyridoxal [periplasm] <=> Pyridoxal [cytosol]. Transport of Pyridoxal , periplasmatic, no gene assigned.
- Spermidine [cytosol] => Spermidine [periplasm]. Spermidine excretion (cytosol to extracellular), periplasmatic, no gene assigned.
- 1,5-Diaminopentane [extracellular] <=> 1,5-Diaminopentane [periplasm]. 1,5-Diaminopentane diffusion extracellular to periplasm, no gene assigned.
- 1,5-Diaminopentane [cytosol] => 1,5-Diaminopentane [periplasm]. 1,5-Diaminopentane (cadaverine) export, periplasmatic, no gene assigned.
- Glycine betaine [periplasm] + H+ [periplasm] <=> Glycine betaine [cytosol] + H+ [cytosol]. Glycine betaine transport via proton symport, reversible, periplasmatic, no gene assigned.
- H+ [cytosol] + Nicotinate [cytosol] <=> H+ [periplasm] + Nicotinate [periplasm]. Nicotinic acid transport by proton symport reversible, periplasmatic, no gene assigned.
- (R)-Pantothenate [extracellular] <=> (R)-Pantothenate [periplasm]. (R)-Pantothenate diffusion extracellular to periplasm, no gene assigned.
- Putrescine [cytosol] => Putrescine [periplasm]. Putrescine excretion (cytosol to extracellular), periplasmatic, no gene assigned.
- Crotonobetaine [extracellular] <=> Crotonobetaine [periplasm]. Crotonobetaine diffusion extracellular to periplasm, no gene assigned.
- P-Cresol [extracellular] <=> P-Cresol [periplasm]. P-Cresol diffusion extracellular to periplasm, no gene assigned.
- H+ [periplasm] + P-Cresol [periplasm] <=> H+ [cytosol] + P-Cresol [cytosol]. P-cresol transport via proton symport, periplasmatic, no gene assigned.
- D-alanine [extracellular] <=> D-alanine [periplasm]. D-alanine diffusion extracellular to periplasm, no gene assigned.
- Glycine [periplasm] + H+ [periplasm] <=> Glycine [cytosol] + H+ [cytosol]. Glycine Reversible Transport via Proton Symport, periplasmatic, no gene assigned.
- ATP-energy [cytosol] + H2O [cytosol] + Lactose [periplasm] => ADP [cytosol] + H+ [cytosol] + Lactose [cytosol] + phosphate [cytosol]. Lactose transport via ABC system (import), periplasmatic, no gene assigned.
- Mannotriose (beta-1,4) [extracellular] <=> Mannotriose (beta-1,4) [periplasm]. Mannotriose (beta-1,4) diffusion extracellular to periplasm, no gene assigned.
- ATP-energy [cytosol] + H2O [cytosol] + Mannotriose (beta-1,4) [periplasm] => ADP [cytosol] + H+ [cytosol] + Mannotriose (beta-1,4) [cytosol] + phosphate [cytosol]. Mannotriose transport via ABC transporter, periplasmatic, no gene assigned.
- D-Galactose [periplasm] <=> D-Galactose [cytosol]. Galactose Transport (Uniport), periplasmatic, no gene assigned.
- D-Galactose [periplasm] + 2 H+ [periplasm] => D-Galactose [cytosol] + 2 H+ [cytosol]. D-Galactose Transport via Proton Symport, periplasmatic, no gene assigned.
- Lactulose [extracellular] <=> Lactulose [periplasm]. Lactulose diffusion extracellular to periplasm, no gene assigned.
- H+ [periplasm] + Lactulose [periplasm] <=> H+ [cytosol] + Lactulose [cytosol]. Lactulose transport via proton symport, periplasmatic, no gene assigned.
- D-serine [extracellular] <=> D-serine [periplasm]. D-serine diffusion extracellular to periplasm, no gene assigned.
- H+ [periplasm] + D-serine [periplasm] <=> H+ [cytosol] + D-serine [cytosol]. D_Serine transport via proton symport, periplasmatic, no gene assigned.
- Methanol [periplasm] <=> Methanol [cytosol]. Methanol Diffusion, periplasmatic, no gene assigned.
- Nicotinamide [extracellular] <=> Nicotinamide [periplasm]. Nicotinamide diffusion extracellular to periplasm, no gene assigned.
- H+ [cytosol] + Nicotinamide [cytosol] <=> H+ [periplasm] + Nicotinamide [periplasm]. Nicotinamide transport by proton symport reversible, periplasmatic, no gene assigned.
- NMN [periplasm] => NMN [cytosol]. NMN permease, periplasmatic, no gene assigned.
- Adenosine [periplasm] + H+ [periplasm] <=> Adenosine [cytosol] + H+ [cytosol]. Adenosine Transport Cnt3, periplasmatic, no gene assigned.
- Chenodeoxycholate [extracellular] <=> Chenodeoxycholate [periplasm]. Chenodeoxycholate diffusion extracellular to periplasm, no gene assigned.
- Chenodeoxycholate [periplasm] + H+ [periplasm] <=> Chenodeoxycholate [cytosol] + H+ [cytosol]. Bile acid transport, chenodeoxycholate, periplasmatic, no gene assigned.
- Cholate [extracellular] <=> Cholate [periplasm]. Cholate diffusion extracellular to periplasm, no gene assigned.
- Cholate [periplasm] + H+ [periplasm] <=> Cholate [cytosol] + H+ [cytosol]. Bile acid transport, cholate, periplasmatic, no gene assigned.
- N-Acetyl-5-Aminosalicylic Acid [cytosol] <=> N-Acetyl-5-Aminosalicylic Acid [periplasm]. N-Acetyl-5-Aminosalicylic Acid permease, periplasmatic, no gene assigned.
- N-Acetyl-5-Aminosalicylic Acid [extracellular] <=> N-Acetyl-5-Aminosalicylic Acid [periplasm]. N-Acetyl-5-Aminosalicylic Acid diffusion extracellular to periplasm, no gene assigned.
- N-Acetylisoniazid [cytosol] <=> N-Acetylisoniazid [periplasm]. N-Acetylisoniazid permease, periplasmatic, no gene assigned.
- N-Acetylisoniazid [extracellular] <=> N-Acetylisoniazid [periplasm]. N-Acetylisoniazid diffusion extracellular to periplasm, no gene assigned.
- Isoniazid [extracellular] <=> Isoniazid [periplasm]. Isoniazid diffusion extracellular to periplasm, no gene assigned.
- Isoniazid [periplasm] <=> Isoniazid [cytosol]. Isoniazid permease, periplasmatic, no gene assigned.
- L-proline [cytosol] => L-proline [periplasm]. L-proline export via diffusion, periplasmatic, no gene assigned.
- ATP-energy [cytosol] + H2O [cytosol] + Sulfate [cytosol] => ADP [cytosol] + H+ [cytosol] + phosphate [cytosol] + Sulfate [periplasm]. Active Transport, periplasmatic, no gene assigned.
- 7-Dehydrochenodeoxycholic acid; 7oxo-3alpha-hydroxy-5beta-cholan-24-oic acid [extracellular] <=> 7-Dehydrochenodeoxycholic acid; 7oxo-3alpha-hydroxy-5beta-cholan-24-oic acid [periplasm]. 7-Dehydrochenodeoxycholate diffusion extracellular to periplasm, no gene assigned.
- 3alpha,12alpha-Dihydroxy-7-oxo-5beta-cholanate [extracellular] <=> 3alpha,12alpha-Dihydroxy-7-oxo-5beta-cholanate [periplasm]. 3alpha,12alpha-Dihydroxy-7-oxo-5beta-cholanate diffusion extracellular to periplasm, no gene assigned.
- 3alpha,12alpha-Dihydroxy-7-oxo-5beta-cholanate [periplasm] + H+ [periplasm] <=> 3alpha,12alpha-Dihydroxy-7-oxo-5beta-cholanate [cytosol] + H+ [cytosol]. Bile acid transport, 7-Dehydrocholate, periplasmatic, no gene assigned.
- Fe3+ [periplasm] => Fe3+ [cytosol]. Iron III transport, periplasmatic, no gene assigned.
- Glycerol 3-phosphate [periplasm] + H+ [periplasm] <=> Glycerol 3-phosphate [cytosol] + H+ [cytosol]. Glycerol-3-phosphate transport in via proton symport, periplasmatic, no gene assigned.

Subsystem: Transport, periplasmatic